A KEGG organism pathway
Organism: Rhodocyclaceae bacterium Thauera-like (Prokaryotes > Bacteria > Betaproteobacteria > unclassified Rhodocyclaceae) (part 3 of 7)
The steps and any description are KEGG's general ones. This genome's genes are matched to them by orthology.

Reaction sequence 32
2. alpha-Isopropylmalate => (2R,3S)-3-Isopropylmalate. alpha-Isopropylmalate <=> 2-Isopropylmaleate + H2O (R03968, EC 4.2.1.33). Catalysed by 3-isopropylmalate/(R)-2-methylmalate dehydratase large subunit: B4966_04295; 3-isopropylmalate/(R)-2-methylmalate dehydratase small subunit: B4966_04300. Then: (2R,3S)-3-Isopropylmalate <=> 2-Isopropylmaleate + H2O (R04001, EC 4.2.1.33). Catalysed by 3-isopropylmalate/(R)-2-methylmalate dehydratase large subunit: B4966_04295; 3-isopropylmalate/(R)-2-methylmalate dehydratase small subunit: B4966_04300.
3. (2R,3S)-3-Isopropylmalate <=> 4-Methyl-2-oxopentanoate. (2R,3S)-3-Isopropylmalate + NAD+ <=> (2S)-2-Isopropyl-3-oxosuccinate + NADH + H+ (R04426, EC 1.1.1.85). Catalysed by 3-isopropylmalate dehydrogenase: B4966_04305. Then: 4-Methyl-2-oxopentanoate + CO2 <=> (2S)-2-Isopropyl-3-oxosuccinate (R01652). Non-enzymatic.

Reaction sequence 33 (genes listed for only part of it)
1. Acetyl-CoA <=> Malonyl-CoA. ATP + Acetyl-CoA + HCO3- <=> ADP + Orthophosphate + Malonyl-CoA (R00742, EC 6.4.1.2). Catalysed by acetyl-CoA carboxylase, biotin carboxylase subunit: B4966_12750; acetyl-CoA carboxylase carboxyl transferase subunit alpha: B4966_02990; acetyl-CoA carboxylase carboxyl transferase subunit beta: B4966_04345; acetyl-CoA carboxylase biotin carboxyl carrier protein: B4966_12745.
2. Malonyl-CoA <=> Malonyl-[acyl-carrier protein]. Malonyl-CoA + Acyl-carrier protein <=> CoA + Malonyl-[acyl-carrier protein] (R01626, EC 2.3.1.39). Catalysed by [acyl-carrier-protein] S-malonyltransferase: B4966_05870.
3. From the substrate of step 1: Acetyl-CoA <=> Acetyl-[acyl-carrier protein]. Reaction R01624. No gene is listed for this step.
4. Acetyl-[acyl-carrier protein] + Malonyl-[acyl-carrier protein] <=> Acetoacetyl-[acp]. Acetyl-[acyl-carrier protein] + Malonyl-[acyl-carrier protein] <=> Acetoacetyl-[acp] + CO2 + Acyl-carrier protein (R04355, EC 2.3.1.179). Catalysed by 3-oxoacyl-[acyl-carrier-protein] synthase II: B4966_05885.
Alternative to steps 3-4: Acetyl-CoA + Malonyl-[acyl-carrier protein] <=> Acetoacetyl-[acp]. Acetyl-CoA + Malonyl-[acyl-carrier protein] <=> Acetoacetyl-[acp] + CoA + CO2 (R10707, EC 2.3.1.180). Catalysed by 3-oxoacyl-[acyl-carrier-protein] synthase III: B4966_05865.

Reaction sequence 34
1. D-Glucose 1-phosphate <=> dTDP-glucose. dTTP + D-Glucose 1-phosphate <=> Diphosphate + dTDP-glucose (R02328, EC 2.7.7.24). Catalysed by glucose-1-phosphate thymidylyltransferase: B4966_01860.
2. dTDP-glucose <=> dTDP-4-oxo-6-deoxy-D-glucose. dTDP-glucose <=> dTDP-4-oxo-6-deoxy-D-glucose + H2O (R06513, EC 4.2.1.46). Catalysed by dTDP-glucose 4,6-dehydratase: B4966_00710.
3. dTDP-4-oxo-6-deoxy-D-glucose <=> dTDP-4-dehydro-beta-L-rhamnose (R06514, EC 5.1.3.13). Catalysed by dTDP-4-dehydrorhamnose 3,5-epimerase: B4966_01855.
4. dTDP-4-dehydro-beta-L-rhamnose <=> dTDP-L-rhamnose. dTDP-L-rhamnose + NADP+ <=> dTDP-4-dehydro-beta-L-rhamnose + NADPH + H+ (R02777, EC 1.1.1.133). Catalysed by dTDP-4-dehydrorhamnose reductase: B4966_00715.

Reaction sequence 35
1. Octanoyl-[acp] <=> [Lipoyl-carrier protein E2]-N6-octanoyl-L-lysine. Octanoyl-[acp] + Lipoyl-carrier protein E2 <=> [Lipoyl-carrier protein E2]-N6-octanoyl-L-lysine + Acyl-carrier protein (R12427, EC 2.3.1.181). Catalysed by lipoyl(octanoyl) transferase: B4966_00250.
2. [Lipoyl-carrier protein E2]-N6-octanoyl-L-lysine <=> Enzyme N6-(dihydrolipoyl)lysine. [Lipoyl-carrier protein E2]-N6-octanoyl-L-lysine + [Fe-S] cluster scaffold protein carrying a [4Fe-4S]2+ cluster + 2 S-Adenosyl-L-methionine + 2 Reduced [2Fe-2S] ferredoxin + 8 H+ <=> Enzyme N6-(dihydrolipoyl)lysine + [Fe-S] cluster scaffold protein + 2 Hydrogen sulfide + 4 Fe2+ + 2 L-Methionine + 2 5'-Deoxyadenosine + 2 Oxidized [2Fe-2S] ferredoxin (R12423, EC 2.8.1.8). Catalysed by lipoyl synthase: B4966_00245.
3. From the substrate of step 1: Octanoyl-[acp] <=> [Glycine cleavage system H]-N6-octanoyl-L-lysine. Octanoyl-[acp] + Glycine cleavage system H <=> [Glycine cleavage system H]-N6-octanoyl-L-lysine + Acyl-carrier protein (R12428, EC 2.3.1.181). Catalysed by lipoyl(octanoyl) transferase: B4966_00250.
4. [Glycine cleavage system H]-N6-octanoyl-L-lysine <=> Dihydrolipoylprotein. [Glycine cleavage system H]-N6-octanoyl-L-lysine + [Fe-S] cluster scaffold protein carrying a [4Fe-4S]2+ cluster + 2 S-Adenosyl-L-methionine + 2 Reduced [2Fe-2S] ferredoxin + 8 H+ <=> Dihydrolipoylprotein + [Fe-S] cluster scaffold protein + 2 Hydrogen sulfide + 4 Fe2+ + 2 L-Methionine + 2 5'-Deoxyadenosine + 2 Oxidized [2Fe-2S] ferredoxin (R12424, EC 2.8.1.8). Catalysed by lipoyl synthase: B4966_00245.

Reaction sequence 36
1. Chorismate <=> Prephenate (R01715, EC 5.4.99.5). Catalysed by chorismate mutase / prephenate dehydratase: B4966_10015.
2. Prephenate <=> Phenylpyruvate. Prephenate <=> Phenylpyruvate + H2O + CO2 (R01373, EC 4.2.1.51). Catalysed by chorismate mutase / prephenate dehydratase: B4966_10015.
3. Phenylpyruvate <=> L-Phenylalanine. L-Phenylalanine + 2-Oxoglutarate <=> Phenylpyruvate + L-Glutamate (R00694, EC 2.6.1.57, 2.6.1.9). Catalysed by histidinol-phosphate aminotransferase: B4966_10010, B4966_11665; aromatic-amino-acid transaminase: B4966_05810.

Reaction sequence 37
1. Chorismate <=> Prephenate. Reaction R01715 (B4966_10015), as in step 1 of reaction sequence 36.
2. Prephenate <=> 3-(4-Hydroxyphenyl)pyruvate. Prephenate + NAD+ <=> 3-(4-Hydroxyphenyl)pyruvate + CO2 + NADH + H+ (R01728, EC 1.3.1.12). Catalysed by prephenate dehydrogenase: B4966_10005.
3. 3-(4-Hydroxyphenyl)pyruvate <=> L-Tyrosine. L-Tyrosine + 2-Oxoglutarate <=> 3-(4-Hydroxyphenyl)pyruvate + L-Glutamate (R00734, EC 2.6.1.57, 2.6.1.9). Catalysed by histidinol-phosphate aminotransferase: B4966_10010, B4966_11665; aromatic-amino-acid transaminase: B4966_05810.

Reaction sequence 38
1. L-Glutamate <=> L-Glutamyl 5-phosphate. ATP + L-Glutamate <=> ADP + L-Glutamyl 5-phosphate (R00239, EC 2.7.2.11). Catalysed by glutamate 5-kinase: B4966_05120.
2. L-Glutamyl 5-phosphate <=> L-Glutamate 5-semialdehyde. L-Glutamate 5-semialdehyde + Orthophosphate + NADP+ <=> L-Glutamyl 5-phosphate + NADPH + H+ (R03313, EC 1.2.1.41). Catalysed by glutamate-5-semialdehyde dehydrogenase: B4966_11105.
3. L-Glutamate 5-semialdehyde <=> (S)-1-Pyrroline-5-carboxylate. L-Glutamate 5-semialdehyde <=> (S)-1-Pyrroline-5-carboxylate + H2O (R03314). Non-enzymatic.
4. (S)-1-Pyrroline-5-carboxylate <=> L-Proline. L-Proline + NADP+ <=> (S)-1-Pyrroline-5-carboxylate + NADPH + H+ (R01251, EC 1.5.1.2). Catalysed by pyrroline-5-carboxylate reductase: B4966_02540.

Reaction sequence 39
1. Nitrate <=> Nitrite. Reaction R00798 (B4966_03145, B4966_13705, B4966_13690), as in step 1 of reaction sequence 19.
2. Nitrite <=> Ammonia. Ammonia + 3 NAD+ + 2 H2O <=> Nitrite + 3 NADH + 3 H+ (R00787, EC 1.7.1.4). Catalysed by nitrite reductase [NAD(P)H] small subunit: B4966_03140; nitrite reductase [NAD(P)H] large subunit: B4966_03135. Alternatively: Ammonia + 3 NADP+ + 2 H2O <=> Nitrite + 3 NADPH + 3 H+ (R00789, EC 1.7.1.4). Catalysed by nitrite reductase [NAD(P)H] small subunit: B4966_03140; nitrite reductase [NAD(P)H] large subunit: B4966_03135.

Reaction sequence 40
1. Phosphatidate <=> CDP-diacylglycerol. CTP + Phosphatidate <=> Diphosphate + CDP-diacylglycerol (R01799, EC 2.7.7.41). Catalysed by phosphatidate cytidylyltransferase: B4966_07770.
2. CDP-diacylglycerol <=> Phosphatidylserine. CDP-diacylglycerol + L-Serine <=> CMP + Phosphatidylserine (R01800, EC 2.7.8.8). Catalysed by CDP-diacylglycerol---serine O-phosphatidyltransferase: B4966_06085.
3. Phosphatidylserine <=> Phosphatidylethanolamine. Phosphatidylserine <=> Phosphatidylethanolamine + CO2 (R02055, EC 4.1.1.65). Catalysed by phosphatidylserine decarboxylase: B4966_09265.

Reaction sequence 41
1. Carbamoyl phosphate + L-Ornithine <=> L-Citrulline. Carbamoyl phosphate + L-Ornithine <=> Orthophosphate + L-Citrulline (R01398, EC 2.1.3.3). Catalysed by ornithine carbamoyltransferase: B4966_06425.
2. L-Citrulline + L-Aspartate <=> N-(L-Arginino)succinate. ATP + L-Citrulline + L-Aspartate <=> AMP + Diphosphate + N-(L-Arginino)succinate (R01954, EC 6.3.4.5). Catalysed by argininosuccinate synthase: B4966_06430.
3. N-(L-Arginino)succinate <=> L-Arginine + Fumarate. N-(L-Arginino)succinate <=> Fumarate + L-Arginine (R01086, EC 4.3.2.1). Catalysed by argininosuccinate lyase: B4966_12480.

Reaction sequence 42
1. D-Fructose 6-phosphate <=> D-Mannose 6-phosphate. D-Mannose 6-phosphate <=> D-Fructose 6-phosphate (R00772, EC 5.3.1.8). Catalysed by mannose-1-phosphate guanylyltransferase / mannose-6-phosphate isomerase: B4966_04150.
2. D-Mannose 6-phosphate <=> D-Mannose 1-phosphate (R01818, EC 5.4.2.8). Catalysed by phosphomannomutase / phosphoglucomutase: B4966_03420.
3. D-Mannose 1-phosphate <=> GDP-mannose. GTP + D-Mannose 1-phosphate <=> Diphosphate + GDP-mannose (R00885, EC 2.7.7.13). Catalysed by mannose-1-phosphate guanylyltransferase / mannose-6-phosphate isomerase: B4966_04150.

Reaction sequence 43
1. L-Serine <=> O-Acetyl-L-serine. L-Serine + Acetyl-CoA <=> O-Acetyl-L-serine + CoA (R00586, EC 2.3.1.30). Catalysed by serine O-acetyltransferase: B4966_06560, B4966_07400.
2. O-Acetyl-L-serine + Hydrogen sulfide <=> L-Cysteine. O-Acetyl-L-serine + Hydrogen sulfide <=> L-Cysteine + Acetate (R00897, EC 2.5.1.47). Catalysed by cysteine synthase: B4966_01585.

Reaction sequence 44
1. L-Glutamate <=> gamma-L-Glutamyl-L-cysteine. ATP + L-Glutamate + L-Cysteine <=> ADP + Orthophosphate + gamma-L-Glutamyl-L-cysteine (R00894, EC 6.3.2.2). Catalysed by glutamate---cysteine ligase: B4966_14890.
2. gamma-L-Glutamyl-L-cysteine <=> Glutathione. ATP + gamma-L-Glutamyl-L-cysteine + Glycine <=> ADP + Orthophosphate + Glutathione (R00497, EC 6.3.2.3). Catalysed by glutathione synthase: B4966_14885.

Reaction sequence 45
1. Acetyl-CoA <=> Acetyl phosphate. Acetyl-CoA + Orthophosphate <=> CoA + Acetyl phosphate (R00230, EC 2.3.1.8). Catalysed by phosphate acetyltransferase: B4966_00800.
2. Acetyl phosphate <=> Acetate. ATP + Acetate <=> ADP + Acetyl phosphate (R00315, EC 2.7.2.1). Catalysed by acetate kinase: B4966_00795.

Reaction sequence 46
1. L-Proline <=> (S)-1-Pyrroline-5-carboxylate. L-Proline + Quinone <=> (S)-1-Pyrroline-5-carboxylate + Hydroquinone (R01253, EC 1.5.5.2). Catalysed by RHH-type transcriptional regulator, proline utilization regulon repressor / proline dehydrogenase / delta 1-pyrroline-5-carboxylate dehydrogenase: putA (B4966_02950).
2. (S)-1-Pyrroline-5-carboxylate <=> L-Glutamate 5-semialdehyde. L-Glutamate 5-semialdehyde <=> (S)-1-Pyrroline-5-carboxylate + H2O (R03314). Non-enzymatic.
3. L-Glutamate 5-semialdehyde <=> L-Glutamate. L-Glutamate 5-semialdehyde + NADP+ + H2O <=> L-Glutamate + NADPH + H+ (R13148, EC 1.2.1.88). Catalysed by RHH-type transcriptional regulator, proline utilization regulon repressor / proline dehydrogenase / delta 1-pyrroline-5-carboxylate dehydrogenase: putA.

Reaction sequence 47
1. UDP-glucose <=> UDP-glucuronate. UDP-glucose + H2O + 2 NAD+ <=> UDP-glucuronate + 2 NADH + 2 H+ (R00286, EC 1.1.1.22). Catalysed by UDPglucose 6-dehydrogenase: B4966_13465.
2. UDP-glucuronate <=> UDP-D-galacturonate (R01385, EC 5.1.3.6). Catalysed by UDP-glucuronate 4-epimerase: B4966_11430.

Reaction sequence 48 (genes listed for only part of it)
1. CO2 + D-Ribulose 1,5-bisphosphate <=> 3-Phospho-D-glycerate. Reaction R00024. No gene is listed for this step.
2. 3-Phospho-D-glycerate <=> 3-Phospho-D-glyceroyl phosphate. Reaction R01512 (B4966_03700), as in step 4 of reaction sequence 9.
3. 3-Phospho-D-glyceroyl phosphate <=> D-Glyceraldehyde 3-phosphate. Reaction R01061 (B4966_03710), as in step 5 of reaction sequence 9.
4. D-Glyceraldehyde 3-phosphate <=> Glycerone phosphate. Reaction R01015 (B4966_04720), as in step 6 of reaction sequence 9.
5. D-Glyceraldehyde 3-phosphate + Glycerone phosphate <=> D-Fructose 1,6-bisphosphate. Reaction R01068 (B4966_03680), as in step 7 of reaction sequence 9.
6. D-Fructose 1,6-bisphosphate <=> D-Fructose 6-phosphate. Reaction R00762 (B4966_03245), as in step 8 of reaction sequence 9.
7. D-Fructose 6-phosphate + D-Glyceraldehyde 3-phosphate <=> D-Erythrose 4-phosphate + D-Xylulose 5-phosphate. Reaction R01067 (B4966_03715), as in step 1 of reaction sequence 25.
8. D-Erythrose 4-phosphate + Glycerone phosphate <=> Sedoheptulose 1,7-bisphosphate. Sedoheptulose 1,7-bisphosphate <=> Glycerone phosphate + D-Erythrose 4-phosphate (R01829, EC 4.1.2.13). Catalysed by fructose-bisphosphate aldolase, class II: B4966_03680.
9. From the product of step 7: D-Erythrose 4-phosphate + D-Fructose 6-phosphate <=> Sedoheptulose 7-phosphate + D-Glyceraldehyde 3-phosphate. Reaction R08575 (B4966_06405), as in step 2 of reaction sequence 25.
10. From the product of step 8: Sedoheptulose 1,7-bisphosphate <=> Sedoheptulose 7-phosphate. Reaction R01845. No gene is listed for this step.
11. Sedoheptulose 7-phosphate + D-Glyceraldehyde 3-phosphate <=> D-Ribose 5-phosphate + D-Xylulose 5-phosphate. Reaction R01641 (B4966_03715), as in step 3 of reaction sequence 25.
12. D-Ribose 5-phosphate <=> D-Ribulose 5-phosphate. Reaction R01056 (B4966_03765), as in step 5 of reaction sequence 25.
13. From the product of step 11: D-Xylulose 5-phosphate <=> D-Ribulose 5-phosphate. Reaction R01529 (B4966_11560), as in step 4 of reaction sequence 25.
14. D-Ribulose 5-phosphate <=> D-Ribulose 1,5-bisphosphate. ATP + D-Ribulose 5-phosphate <=> ADP + D-Ribulose 1,5-bisphosphate (R01523, EC 2.7.1.19). Catalysed by phosphoribulokinase: B4966_03720.

Reaction sequence 49 (genes listed for only part of it)
1. GTP <=> Formamidopyrimidine nucleoside triphosphate. Reaction R00428 (B4966_04075, B4966_11475), as in step 1 of reaction sequence 14.
2. Formamidopyrimidine nucleoside triphosphate <=> 2,5-Diaminopyrimidine nucleoside triphosphate. Reaction R05046 (B4966_04075, B4966_11475), as in step 2 of reaction sequence 14.
3. 2,5-Diaminopyrimidine nucleoside triphosphate <=> 2,5-Diamino-6-(5'-triphosphoryl-3',4'-trihydroxy-2'-oxopentyl)-amino-4-oxopyrimidine. Reaction R05048 (B4966_04075, B4966_11475), as in step 3 of reaction sequence 14.
4. 2,5-Diamino-6-(5'-triphosphoryl-3',4'-trihydroxy-2'-oxopentyl)-amino-4-oxopyrimidine <=> 7,8-Dihydroneopterin 3'-triphosphate. Reaction R04639 (B4966_04075, B4966_11475), as in step 4 of reaction sequence 14.
5. 7,8-Dihydroneopterin 3'-triphosphate <=> Dihydroneopterin phosphate. Reaction R04638. No gene is listed for this step.
6. Dihydroneopterin phosphate <=> 7,8-Dihydroneopterin. Reaction R04621. No gene is listed for this step.
7. 7,8-Dihydroneopterin <=> 6-(Hydroxymethyl)-7,8-dihydropterin. 7,8-Dihydroneopterin <=> Glycolaldehyde + 6-(Hydroxymethyl)-7,8-dihydropterin (R03504, EC 4.1.2.25). Catalysed by 7,8-dihydroneopterin aldolase/epimerase/oxygenase: B4966_11135.
8. 6-(Hydroxymethyl)-7,8-dihydropterin <=> 6-Hydroxymethyl-7,8-dihydropterin diphosphate. ATP + 6-(Hydroxymethyl)-7,8-dihydropterin <=> AMP + 6-Hydroxymethyl-7,8-dihydropterin diphosphate (R03503, EC 2.7.6.3). Catalysed by 2-amino-4-hydroxy-6-hydroxymethyldihydropteridine diphosphokinase: B4966_06145.
9. From the product of step 7: 6-(Hydroxymethyl)-7,8-dihydropterin <=> Dihydropteroate. 6-(Hydroxymethyl)-7,8-dihydropterin + 4-Aminobenzoate <=> Dihydropteroate + H2O (R03066, EC 2.5.1.15). Catalysed by dihydropteroate synthase: B4966_04510.
10. From the product of step 8: 6-Hydroxymethyl-7,8-dihydropterin diphosphate <=> Dihydropteroate. 6-Hydroxymethyl-7,8-dihydropterin diphosphate + 4-Aminobenzoate <=> Diphosphate + Dihydropteroate (R03067, EC 2.5.1.15). Catalysed by dihydropteroate synthase: B4966_04510.
11. Dihydropteroate <=> Dihydrofolate. ATP + Dihydropteroate + L-Glutamate <=> ADP + Orthophosphate + Dihydrofolate (R02237, EC 6.3.2.12, 6.3.2.17). Catalysed by dihydrofolate synthase / folylpolyglutamate synthase: B4966_04350.
12. Dihydrofolate <=> Tetrahydrofolate. Tetrahydrofolate + NAD+ <=> Dihydrofolate + NADH + H+ (R00936, EC 1.5.1.3). Catalysed by dihydrofolate reductase: B4966_13100. Alternatively: Tetrahydrofolate + NADP+ <=> Dihydrofolate + NADPH + H+ (R00939, EC 1.5.1.3). Catalysed by dihydrofolate reductase: B4966_13100.

Reaction sequence 50
1. Uroporphyrinogen III <=> Precorrin 2. 2 S-Adenosyl-L-methionine + Uroporphyrinogen III <=> 2 S-Adenosyl-L-homocysteine + Precorrin 2 (R03194, EC 2.1.1.107). Catalysed by uroporphyrin-III C-methyltransferase: B4966_03130, B4966_09450; uroporphyrin-III C-methyltransferase: B4966_12420.
2. Precorrin 2 <=> Precorrin 3A. S-Adenosyl-L-methionine + Precorrin 2 <=> S-Adenosyl-L-homocysteine + Precorrin 3A + H+ (R03948, EC 2.1.1.130). Catalysed by precorrin-2/cobalt-factor-2 C20-methyltransferase: B4966_14495.
3. Precorrin 3A <=> Precorrin 3B. Precorrin 3A + Oxygen + NADH + H+ <=> Precorrin 3B + NAD+ + H2O (R05217, EC 1.14.13.83). Catalysed by precorrin-3B synthase: B4966_14485.
4. Precorrin 3B <=> Precorrin 4. S-Adenosyl-L-methionine + Precorrin 3B <=> S-Adenosyl-L-homocysteine + Precorrin 4 (R05180, EC 2.1.1.131). Catalysed by precorrin-3B C17-methyltransferase / cobalt-factor III methyltransferase: B4966_14500.
5. Precorrin 4 <=> Precorrin 5. S-Adenosyl-L-methionine + Precorrin 4 <=> S-Adenosyl-L-homocysteine + Precorrin 5 (R05181, EC 2.1.1.133). Catalysed by precorrin-4/cobalt-precorrin-4 C11-methyltransferase: B4966_14520.
6. Precorrin 5 <=> Precorrin 6X. Precorrin 6X + Acetate + S-Adenosyl-L-homocysteine <=> Precorrin 5 + S-Adenosyl-L-methionine + H2O (R05219, EC 2.1.1.152). Catalysed by precorrin-6A synthase: B4966_14525.
7. Precorrin 6X <=> Precorrin 6Y. Precorrin 6Y + NADP+ <=> Precorrin 6X + NADPH + H+ (R05150, EC 1.3.1.54). Catalysed by precorrin-6A/cobalt-precorrin-6A reductase: B4966_14505.
8. Precorrin 6Y <=> Precorrin 8X. 2 S-Adenosyl-L-methionine + Precorrin 6Y <=> 2 S-Adenosyl-L-homocysteine + Precorrin 8X + CO2 (R05149, EC 2.1.1.132). Catalysed by precorrin-6B C5,15-methyltransferase / cobalt-precorrin-6B C5,C15-methyltransferase: B4966_14510.
9. Precorrin 8X <=> Hydrogenobyrinate (R05177, EC 5.4.99.61). Catalysed by precorrin-8X/cobalt-precorrin-8 methylmutase: cobH (B4966_14490).
10. Hydrogenobyrinate <=> Hydrogenobyrinate a,c diamide. Hydrogenobyrinate + 2 L-Glutamine + 2 ATP + 2 H2O <=> Hydrogenobyrinate a,c diamide + 2 Orthophosphate + 2 L-Glutamate + 2 ADP (R05224, EC 6.3.5.9). Catalysed by cobyrinic acid a,c-diamide synthase: B4966_13365.
11. Hydrogenobyrinate a,c diamide <=> Cob(II)yrinate a,c diamide. Hydrogenobyrinate a,c diamide + Cobalt ion + ATP + H2O <=> Cob(II)yrinate a,c diamide + Orthophosphate + ADP + H+ (R05227, EC 6.6.1.2). Catalysed by cobaltochelatase CobN: B4966_14095, B4966_14465.

Reaction sequence 51 (genes listed for only part of it)
1. Uroporphyrinogen III <=> Precorrin 2. Reaction R03194 (B4966_03130, B4966_09450, B4966_12420), as in step 1 of reaction sequence 50.
2. Precorrin 2 <=> Sirohydrochlorin. Reaction R03947. No gene is listed for this step.
3. Sirohydrochlorin <=> Cobalt-sirohydrochlorin. Sirohydrochlorin + Cobalt ion <=> Cobalt-sirohydrochlorin + 2 H+ (R05807, EC 4.99.1.3). Catalysed by sirohydrochlorin cobaltochelatase: B4966_02450.
4. Cobalt-sirohydrochlorin <=> Cobalt-factor III. Cobalt-sirohydrochlorin + S-Adenosyl-L-methionine <=> Cobalt-factor III + S-Adenosyl-L-homocysteine (R05808, EC 2.1.1.151). Catalysed by precorrin-2/cobalt-factor-2 C20-methyltransferase: B4966_14495.
5. Cobalt-factor III <=> Cobalt-precorrin 4. S-Adenosyl-L-methionine + Cobalt-factor III + Reduced acceptor <=> S-Adenosyl-L-homocysteine + Cobalt-precorrin 4 + Acceptor (R11580, EC 2.1.1.272). Catalysed by precorrin-3B C17-methyltransferase / cobalt-factor III methyltransferase: B4966_14500.
6. Cobalt-precorrin 4 <=> Cobalt-precorrin 5A. Cobalt-precorrin 4 + S-Adenosyl-L-methionine <=> Cobalt-precorrin 5A + S-Adenosyl-L-homocysteine (R05810, EC 2.1.1.271). Catalysed by precorrin-4/cobalt-precorrin-4 C11-methyltransferase: B4966_14520.
7. Cobalt-precorrin 5A <=> Cobalt-precorrin 5B. Cobalt-precorrin 5A + H2O <=> Cobalt-precorrin 5B + Acetaldehyde (R07772, EC 3.7.1.12). Catalysed by cobalt-precorrin 5A hydrolase: B4966_14515.
8. Cobalt-precorrin 5B <=> Cobalt-precorrin 6. Reaction R07773. No gene is listed for this step.
9. Cobalt-precorrin 6 <=> Cobalt-dihydro-precorrin 6. Cobalt-precorrin 6 + NADH + H+ <=> Cobalt-dihydro-precorrin 6 + NAD+ (R05812, EC 1.3.1.106). Catalysed by precorrin-6A/cobalt-precorrin-6A reductase: B4966_14505.
10. Cobalt-dihydro-precorrin 6 <=> Cobalt-precorrin 7. Cobalt-dihydro-precorrin 6 + S-Adenosyl-L-methionine <=> Cobalt-precorrin 7 + S-Adenosyl-L-homocysteine + CO2 (R07774, EC 2.1.1.196). Catalysed by precorrin-6B C5,15-methyltransferase / cobalt-precorrin-6B C5,C15-methyltransferase: B4966_14510.
11. Cobalt-precorrin 7 <=> Cobalt-precorrin 8. Cobalt-precorrin 7 + S-Adenosyl-L-methionine <=> Cobalt-precorrin 8 + S-Adenosyl-L-homocysteine (R07775, EC 2.1.1.289). Catalysed by precorrin-6B C5,15-methyltransferase / cobalt-precorrin-6B C5,C15-methyltransferase: B4966_14510.
12. Cobalt-precorrin 8 <=> Cobyrinate (R05814, EC 5.4.99.60). Catalysed by precorrin-8X/cobalt-precorrin-8 methylmutase: cobH.
13. Cobyrinate <=> Cob(II)yrinate a,c diamide. Cobyrinate + 2 L-Glutamine + 2 ATP + 2 H2O <=> Cob(II)yrinate a,c diamide + 2 L-Glutamate + 2 ADP + 2 Orthophosphate (R05815, EC 6.3.5.11). Catalysed by cobyrinic acid a,c-diamide synthase: B4966_13365.

Reaction sequence 52 (genes listed for only part of it)
1. alpha-D-Glucose <=> alpha-D-Glucose 6-phosphate. Reaction R01786 or R02189 or R09085. No gene is listed for this step.
2. alpha-D-Glucose 6-phosphate <=> D-Fructose 6-phosphate (R13199, EC 5.3.1.9). Catalysed by glucose-6-phosphate isomerase: B4966_08975.
3. D-Fructose 6-phosphate <=> D-Fructose 1,6-bisphosphate. ATP + D-Fructose 6-phosphate <=> ADP + D-Fructose 1,6-bisphosphate (R00756, EC 2.7.1.11). Catalysed by ATP-dependent phosphofructokinase / diphosphate-dependent phosphofructokinase: B4966_07630.
4. D-Fructose 1,6-bisphosphate <=> Glycerone phosphate + D-Glyceraldehyde 3-phosphate. Reaction R01068 (B4966_03680), as in step 7 of reaction sequence 9.
5. Glycerone phosphate <=> D-Glyceraldehyde 3-phosphate. Reaction R01015 (B4966_04720), as in step 6 of reaction sequence 9.
6. D-Glyceraldehyde 3-phosphate <=> 3-Phospho-D-glyceroyl phosphate. Reaction R01061 (B4966_03710), as in step 5 of reaction sequence 9.
7. 3-Phospho-D-glyceroyl phosphate <=> 3-Phospho-D-glycerate. Reaction R01512 (B4966_03700), as in step 4 of reaction sequence 9.
8. 3-Phospho-D-glycerate <=> 2-Phospho-D-glycerate. Reaction R01518 (B4966_00185, B4966_03895), as in step 3 of reaction sequence 9.
9. 2-Phospho-D-glycerate <=> Phosphoenolpyruvate. Reaction R00658 (B4966_07915), as in step 2 of reaction sequence 9.
10. Phosphoenolpyruvate <=> Pyruvate. ATP + Pyruvate <=> ADP + Phosphoenolpyruvate (R00200, EC 2.7.1.40). Catalysed by pyruvate kinase: B4966_03685.

Reaction sequence 53 (genes listed for only part of it)
1. Acetyl-CoA <=> Pyruvate. Reaction R01196 or R10866. No gene is listed for this step.
2. Pyruvate <=> Phosphoenolpyruvate. ATP + Pyruvate + H2O <=> AMP + Phosphoenolpyruvate + Orthophosphate (R00199, EC 2.7.9.2). Catalysed by pyruvate, water dikinase: B4966_05565.
3. Phosphoenolpyruvate <=> Oxaloacetate. Orthophosphate + Oxaloacetate <=> H2O + Phosphoenolpyruvate + CO2 (R00345, EC 4.1.1.31). Catalysed by phosphoenolpyruvate carboxylase: B4966_12435.
4. Oxaloacetate <=> (S)-Malate. Reaction R00342 (B4966_07190), as in step 10 of reaction sequence 2.
5. (S)-Malate <=> Fumarate. Reaction R01082 (B4966_09330), as in step 9 of reaction sequence 2.
6. Fumarate <=> Succinate. Reaction R02164 (B4966_07210, sdhB, B4966_07200, B4966_07205), as in step 8 of reaction sequence 2.
7. Succinate <=> Succinyl-CoA. Reaction R00405 (B4966_11585, B4966_11590), as in step 7 of reaction sequence 2.
8. Succinyl-CoA <=> 2-Oxoglutarate. Reaction R01197. No gene is listed for this step.
9. 2-Oxoglutarate <=> Isocitrate. Reaction R00267 (B4966_03615), as in step 3 of reaction sequence 2.
10. Isocitrate <=> cis-Aconitate. Reaction R01900 (B4966_07380, B4966_07385), as in step 2 of reaction sequence 2.
11. cis-Aconitate <=> Citrate. Reaction R01325 (B4966_07380, B4966_07385), as in step 2 of reaction sequence 2.
12. Citrate <=> (3S)-Citryl-CoA. Reaction R01322. No gene is listed for this step.
13. (3S)-Citryl-CoA <=> Oxaloacetate + Acetyl-CoA. Reaction R00354. No gene is listed for this step.

Reaction sequence 54 (genes listed for only part of it)
1. GTP <=> 2,5-Diamino-6-(5-phospho-D-ribosylamino)pyrimidin-4(3H)-one. GTP + 4 H2O <=> Formate + 2,5-Diamino-6-(5-phospho-D-ribosylamino)pyrimidin-4(3H)-one + 2 Orthophosphate (R00425, EC 3.5.4.25). Catalysed by 3,4-dihydroxy 2-butanone 4-phosphate synthase / GTP cyclohydrolase II: B4966_01280.
2. 2,5-Diamino-6-(5-phospho-D-ribosylamino)pyrimidin-4(3H)-one <=> 5-Amino-6-(5'-phosphoribosylamino)uracil. 2,5-Diamino-6-(5-phospho-D-ribosylamino)pyrimidin-4(3H)-one + H2O <=> 5-Amino-6-(5'-phosphoribosylamino)uracil + Ammonia (R03459, EC 3.5.4.26). Catalysed by diaminohydroxyphosphoribosylaminopyrimidine deaminase / 5-amino-6-(5-phosphoribosylamino)uracil reductase: B4966_03880.
3. 5-Amino-6-(5'-phosphoribosylamino)uracil <=> 5-Amino-6-(5'-phospho-D-ribitylamino)uracil. 5-Amino-6-(5'-phospho-D-ribitylamino)uracil + NADP+ <=> 5-Amino-6-(5'-phosphoribosylamino)uracil + NADPH + H+ (R03458, EC 1.1.1.193). Catalysed by diaminohydroxyphosphoribosylaminopyrimidine deaminase / 5-amino-6-(5-phosphoribosylamino)uracil reductase: B4966_03880.
4. 5-Amino-6-(5'-phospho-D-ribitylamino)uracil <=> 5-Amino-6-(1-D-ribitylamino)uracil. Reaction R07280. No gene is listed for this step.
5. New starting compound: D-Ribulose 5-phosphate <=> L-3,4-Dihydroxybutan-2-one 4-phosphate. D-Ribulose 5-phosphate <=> L-3,4-Dihydroxybutan-2-one 4-phosphate + Formate (R07281, EC 4.1.99.12). Catalysed by 3,4-dihydroxy 2-butanone 4-phosphate synthase / GTP cyclohydrolase II: B4966_01280.
6. 5-Amino-6-(1-D-ribitylamino)uracil + L-3,4-Dihydroxybutan-2-one 4-phosphate <=> 6,7-Dimethyl-8-(D-ribityl)lumazine. 5-Amino-6-(1-D-ribitylamino)uracil + L-3,4-Dihydroxybutan-2-one 4-phosphate <=> 6,7-Dimethyl-8-(D-ribityl)lumazine + 2 H2O + Orthophosphate (R04457, EC 2.5.1.78). Catalysed by 6,7-dimethyl-8-ribityllumazine synthase: B4966_01275.
7. 6,7-Dimethyl-8-(D-ribityl)lumazine <=> Riboflavin. 2 6,7-Dimethyl-8-(D-ribityl)lumazine <=> Riboflavin + 5-Amino-6-(1-D-ribitylamino)uracil (R00066, EC 2.5.1.9). Catalysed by riboflavin synthase: B4966_01285.
8. Riboflavin <=> FMN. ATP + Riboflavin <=> ADP + FMN (R00549, EC 2.7.1.26). Catalysed by riboflavin kinase / FMN adenylyltransferase: B4966_04120.
9. FMN <=> FAD. ATP + FMN <=> Diphosphate + FAD (R00161, EC 2.7.7.2). Catalysed by riboflavin kinase / FMN adenylyltransferase: B4966_04120.

Reaction sequence 55 (genes listed for only part of it)
1. UDP-N-acetyl-alpha-D-glucosamine <=> UDP-3-O-(3-hydroxytetradecanoyl)-N-acetylglucosamine. (3R)-3-Hydroxytetradecanoyl-[acyl-carrier protein] + UDP-N-acetyl-alpha-D-glucosamine <=> Acyl-carrier protein + UDP-3-O-(3-hydroxytetradecanoyl)-N-acetylglucosamine (R04567, EC 2.3.1.129). Catalysed by UDP-N-acetylglucosamine acyltransferase: B4966_07740.
2. UDP-3-O-(3-hydroxytetradecanoyl)-N-acetylglucosamine <=> UDP-3-O-(3-hydroxytetradecanoyl)-D-glucosamine. UDP-3-O-(3-hydroxytetradecanoyl)-N-acetylglucosamine + H2O <=> UDP-3-O-(3-hydroxytetradecanoyl)-D-glucosamine + Acetate (R04587, EC 3.5.1.108). Catalysed by UDP-3-O-[3-hydroxymyristoyl] N-acetylglucosamine deacetylase: B4966_12585.
3. UDP-3-O-(3-hydroxytetradecanoyl)-D-glucosamine <=> UDP-2,3-bis(3-hydroxytetradecanoyl)glucosamine. Reaction R04550. No gene is listed for this step.
4. UDP-2,3-bis(3-hydroxytetradecanoyl)glucosamine <=> Lipid X. UDP-2,3-bis(3-hydroxytetradecanoyl)glucosamine + H2O <=> UMP + Lipid X (R04549, EC 3.6.1.54). Catalysed by UDP-2,3-diacylglucosamine hydrolase: B4966_04375.
5. UDP-2,3-bis(3-hydroxytetradecanoyl)glucosamine + Lipid X <=> Lipid A disaccharide. UDP-2,3-bis(3-hydroxytetradecanoyl)glucosamine + Lipid X <=> UDP + Lipid A disaccharide (R04606, EC 2.4.1.182). Catalysed by lipid-A-disaccharide synthase: B4966_07735.
6. Lipid A disaccharide <=> 2,3,2'3'-Tetrakis(3-hydroxytetradecanoyl)-D-glucosaminyl-1,6-beta-D-glucosamine 1,4'-bisphosphate. ATP + Lipid A disaccharide <=> ADP + 2,3,2'3'-Tetrakis(3-hydroxytetradecanoyl)-D-glucosaminyl-1,6-beta-D-glucosamine 1,4'-bisphosphate (R04657, EC 2.7.1.130). Catalysed by tetraacyldisaccharide 4'-kinase: B4966_07645.
7. 2,3,2'3'-Tetrakis(3-hydroxytetradecanoyl)-D-glucosaminyl-1,6-beta-D-glucosamine 1,4'-bisphosphate <=> 3-Deoxy-D-manno-octulosonyl-lipid IV(A). 2,3,2'3'-Tetrakis(3-hydroxytetradecanoyl)-D-glucosaminyl-1,6-beta-D-glucosamine 1,4'-bisphosphate + CMP-3-deoxy-D-manno-octulosonate <=> 3-Deoxy-D-manno-octulosonyl-lipid IV(A) + CMP (R04658, EC 2.4.99.12). Catalysed by 3-deoxy-D-manno-octulosonic-acid transferase: B4966_12935.

Name of this pathway: Metabolic pathways - Rhodocyclaceae bacterium Thauera-like
KEGG pathway rbh01100
